AGORA 1.03 Escherichia fergusonii ATCC 35469: Terpenoid backbone biosynthesis
Organism: Escherichia fergusonii ATCC 35469
14 reactions and 8 genes.

1. 1-deoxy-D-xylulose 5-phosphate synthase (DXPS), EC 2.2.1.7
   Glyceraldehyde 3-phosphate + H+ + pyruvate -> CO2 + 1-deoxy-D-xylulose 5-phosphate  (cytosol)
   Genes: 585054.5.peg.2520

2. 1-deoxy-D-xylulose reductoisomerase, reversible (DXPRIr)
   1-deoxy-D-xylulose 5-phosphate + H+ + NADPH <-> 2-C-methyl-D-erythritol 4-phosphate + NADP+  (cytosol)
   Genes: g.2499.peg.1616

3. 2-C-methyl-D-erythritol 4-phosphate cytidylyltransferase (MEPCT), EC 2.7.7.60
   2-C-methyl-D-erythritol 4-phosphate + CTP + H+ -> 4-(cytidine 5-diphospho)-2-C-methyl-D-erythritol + Diphosphate  (cytosol)
   Genes: g.2499.peg.2372

4. 4-(cytidine 5-diphospho)-2-C-methyl-D-erythritol kinase (CDPMEK), EC 2.7.1.148
   4-(cytidine 5-diphospho)-2-C-methyl-D-erythritol + ATP -> 2-phospho-4-(cytidine 5-diphospho)-2-C-methyl-D-erythritol + ADP + H+  (cytosol)
   Genes: g.2499.peg.53

5. 2-C-methyl-D-erythritol 2,4-cyclodiphosphate synthase (MECDPS), EC 4.6.1.12
   2-phospho-4-(cytidine 5-diphospho)-2-C-methyl-D-erythritol -> 2-C-methyl-D-erythritol 2,4-cyclodiphosphate + CMP  (cytosol)
   Genes: g.2499.peg.2395

6. 2C-methyl-D-erythritol 2,4 cyclodiphosphate dehydratase (MECDPDH2)
   2-C-methyl-D-erythritol 2,4-cyclodiphosphate + NADH -> 1-hydroxy-2-methyl-2-(E)-butenyl 4-diphosphate + H2O + NAD+  (cytosol)
   Genes: g.2499.peg.3036

7. 1-hydroxy-2-methyl-2-(E)-butenyl 4-diphosphate reductase (dmpp) (DMPPS), EC 1.17.1.2
   1-hydroxy-2-methyl-2-(E)-butenyl 4-diphosphate + H+ + NADH -> Dimethylallyl diphosphate + H2O + NAD+  (cytosol)
   Genes: g.2499.peg.1658

8. 4-hydroxy-3-methylbut-2-enyl diphosphate reductase (NADP), reversible (DMPPS2r)
   1-hydroxy-2-methyl-2-(E)-butenyl 4-diphosphate + H+ + NADPH <-> Dimethylallyl diphosphate + H2O + NADP+  (cytosol)
   Genes: g.2499.peg.1658

9. 1-hydroxy-2-methyl-2-(E)-butenyl 4-diphosphate reductase (ipdp) (IPDPS), EC 1.17.1.2
   1-hydroxy-2-methyl-2-(E)-butenyl 4-diphosphate + H+ + NADH -> H2O + Isopentenyl diphosphate + NAD+  (cytosol)
   Genes: g.2499.peg.1658

10. geranylgeranyltranstransferase (GGTT), EC 2.5.1.81
   2-trans,6-trans,10-trans-geranylgeranyl diphosphate(3-) + Isopentenyl diphosphate -> all-trans-Pentaprenyl diphosphate + Diphosphate  (cytosol)
   Genes: g.2499.peg.2488

11. trans-pentaprenyltranstransferase (PPTT), EC 2.5.1.-
   Isopentenyl diphosphate + all-trans-Pentaprenyl diphosphate -> all-trans-Hexaprenyl diphosphate + Diphosphate  (cytosol)
   Genes: g.2499.peg.2488

12. trans-hexaprenyltranstransferase (HEXTT), EC 2.5.1.-
   all-trans-Hexaprenyl diphosphate + Isopentenyl diphosphate -> all-trans-Heptaprenyl diphosphate + Diphosphate  (cytosol)
   Genes: g.2499.peg.2488

13. all-trans-Heptaprenyltransferase (HETT)
   all-trans-Heptaprenyl diphosphate + Isopentenyl diphosphate -> all-trans-Octaprenyl diphosphate + Diphosphate  (cytosol)
   Genes: g.2499.peg.2488

14. isopentenyl-diphosphateNAD(P)+ oxidoreductase (IPDPS2)
   1-hydroxy-2-methyl-2-(E)-butenyl 4-diphosphate + H+ + NADPH -> H2O + Isopentenyl diphosphate + NADP+  (cytosol)
   Genes: g.2499.peg.1658

Genes: g.2499.peg.53, g.2499.peg.1658, g.2499.peg.1616, 585054.5.peg.2520, g.2499.peg.2488, g.2499.peg.3036, g.2499.peg.2395, g.2499.peg.2372